A KEGG organism pathway
Organism: Methylophilus sp. DW102 (Prokaryotes > Bacteria > Betaproteobacteria > Methylophilus)
Derived from the reference map by orthology, which does not show that the pathway is active here.
Only part of this genome's gene assignments is listed here.

Reaction sequence 1 (genes listed for only part of it):
1) 5-Phospho-alpha-D-ribose 1-diphosphate <=> 1-(5-Phospho-D-ribosyl)-ATP. 1-(5-Phospho-D-ribosyl)-ATP + Diphosphate <=> ATP + 5-Phospho-alpha-D-ribose 1-diphosphate (R01071, EC 2.4.2.17). Catalysed by ATP phosphoribosyltransferase: hisG (MTDW_24340); ATP phosphoribosyltransferase regulatory subunit: MTDW_15660.
2) 1-(5-Phospho-D-ribosyl)-ATP => Phosphoribosyl-AMP. 1-(5-Phospho-D-ribosyl)-ATP + H2O <=> Phosphoribosyl-AMP + Diphosphate (R04035, EC 3.6.1.31). Catalysed by phosphoribosyl-ATP pyrophosphohydrolase: MTDW_24250.
3) Phosphoribosyl-AMP => 5-(5-Phospho-D-ribosylaminoformimino)-1-(5-phosphoribosyl)-imidazole-4-carboxamide. Phosphoribosyl-AMP + H2O <=> 5-(5-Phospho-D-ribosylaminoformimino)-1-(5-phosphoribosyl)-imidazole-4-carboxamide (R04037, EC 3.5.4.19). Catalysed by phosphoribosyl-AMP cyclohydrolase: hisI (MTDW_24260).
4) 5-(5-Phospho-D-ribosylaminoformimino)-1-(5-phosphoribosyl)-imidazole-4-carboxamide <=> N-(5'-Phospho-D-1'-ribulosylformimino)-5-amino-1-(5''-phospho-D-ribosyl)-4-imidazolecarboxamide (R04640, EC 5.3.1.16). Catalysed by phosphoribosylformimino-5-aminoimidazole carboxamide ribotide isomerase: MTDW_15010, hisA (MTDW_24280).
5) N-(5'-Phospho-D-1'-ribulosylformimino)-5-amino-1-(5''-phospho-D-ribosyl)-4-imidazolecarboxamide => D-erythro-1-(Imidazol-4-yl)glycerol 3-phosphate. N-(5'-Phospho-D-1'-ribulosylformimino)-5-amino-1-(5''-phospho-D-ribosyl)-4-imidazolecarboxamide + L-Glutamine <=> D-erythro-1-(Imidazol-4-yl)glycerol 3-phosphate + 1-(5'-Phosphoribosyl)-5-amino-4-imidazolecarboxamide + L-Glutamate (R04558, EC 4.3.2.10). Catalysed by imidazole glycerol-phosphate synthase subunit HisF: hisF (MTDW_24270); imidazole glycerol-phosphate synthase subunit HisH: hisH (MTDW_24290).
6) D-erythro-1-(Imidazol-4-yl)glycerol 3-phosphate => 3-(Imidazol-4-yl)-2-oxopropyl phosphate. D-erythro-1-(Imidazol-4-yl)glycerol 3-phosphate <=> 3-(Imidazol-4-yl)-2-oxopropyl phosphate + H2O (R03457, EC 4.2.1.19). Catalysed by imidazoleglycerol-phosphate dehydratase: hisB (MTDW_24300).
7) 3-(Imidazol-4-yl)-2-oxopropyl phosphate <=> L-Histidinol phosphate. L-Histidinol phosphate + 2-Oxoglutarate <=> 3-(Imidazol-4-yl)-2-oxopropyl phosphate + L-Glutamate (R03243, EC 2.6.1.9). Catalysed by histidinol-phosphate aminotransferase: hisC (MTDW_13520), hisC (MTDW_24320).
8) L-Histidinol phosphate => L-Histidinol. Reaction R03013.
9) L-Histidinol => L-Histidinal. L-Histidinol + NAD+ <=> L-Histidinal + NADH + H+ (R03012, EC 1.1.1.23). Catalysed by histidinol dehydrogenase: hisD (MTDW_24330).
10) L-Histidinal => L-Histidine. L-Histidinal + H2O + NAD+ <=> L-Histidine + NADH + H+ (R01163, EC 1.1.1.23). Catalysed by histidinol dehydrogenase: hisD.

Further reactions:
- L-Glutamate + L-Cysteine => gamma-L-Glutamyl-L-cysteine. ATP + L-Glutamate + L-Cysteine <=> ADP + Orthophosphate + gamma-L-Glutamyl-L-cysteine (R00894, EC 6.3.2.2). Catalysed by glutamate---cysteine ligase: gshA (MTDW_00640).

This pathway is Histidine metabolism - Methylophilus sp. DW102.
KEGG pathway medz00340
Class: Metabolism > Amino acid metabolism

Modules complete in this genome:
- Histidine biosynthesis, PRPP => histidine (M00026)
